pyridine nucleotide cycling (plants) in an organism or community that the file does not name
Subsystem of filtered-Reactions.tbl (DriesClose/Validation-PaRMMoSaHN), a genome-scale metabolic model of an organism or community that the file does not name. It holds 5 reactions and 3 genes.

- NH3 + ATP + Deamido-NAD → 2 H+ + NAD + AMP + PPi in the cytosol. deamido-NAD+:ammonia ligase (AMP-forming) (EC 6.3.5.1), encoded by KMAKEL_14305. KEGG R00189; MetaNetX MNXR101897.
- H2O + ATP + L-Glutamine + Deamido-NAD → 2 H+ + NAD + L-Glutamate + AMP + PPi in the cytosol. Deamido-NAD+:L-glutamine amido-ligase (AMP-forming) (EC 6.3.5.1), encoded by KMAKEL_14305. KEGG R00257; MetaNetX MNXR97678.
- H2O + Nicotinamide → NH3 + Niacin in the cytosol. Nicotinamide amidohydrolase (EC 3.5.1.19), encoded by KMAKEL_01105. KEGG R01268; MetaNetX MNXR101977.
- PRPP + Niacin → PPi + Nicotinate ribonucleotide in the cytosol. Nicotinate D-ribonucleotide:diphosphate phosphoribosyltransferase (EC 6.3.4.21, 2.4.2.11), encoded by KMAKEL_07690.
- H2O + ATP + PRPP + Niacin → H+ + ADP + Phosphate + PPi + Nicotinate ribonucleotide in the cytosol. nicotinic acid mononucleotide pyrophosphorylase (EC 6.3.4.21, 2.4.2.11), encoded by KMAKEL_07690. KEGG R01724; MetaNetX MNXR101909.